A KEGG organism pathway
Organism: Actinoallomurus sp. NBC_01490 (Prokaryotes > Bacteria > Actinomycetota > Actinoallomurus)
Genes are placed on KEGG's reference pathway by orthology. The organism may not use every step.

Reaction sequence 1:
(1) ADP => dADP. dADP + Thioredoxin disulfide + H2O <=> Thioredoxin + ADP (R02017, EC 1.17.4.1). Catalysed by ribonucleoside-diphosphate reductase alpha chain: OG417_25485, OG417_41230, OG417_51950; ribonucleoside-diphosphate reductase beta chain: OG417_51945.
(2) dADP <=> dATP. ATP + dADP <=> ADP + dATP (R01137, EC 2.7.4.6). Catalysed by nucleoside-diphosphate kinase: ndk (OG417_41945).
(3) New starting compound: GDP => dGDP. dGDP + Thioredoxin disulfide + H2O <=> GDP + Thioredoxin (R02019, EC 1.17.4.1). Catalysed by ribonucleoside-diphosphate reductase alpha chain: OG417_25485, OG417_41230, OG417_51950; ribonucleoside-diphosphate reductase beta chain: OG417_51945.
(4) dGDP <=> dGTP. ATP + dGDP <=> ADP + dGTP (R01857, EC 2.7.4.6). Catalysed by nucleoside-diphosphate kinase: ndk.
(5) New starting compound: CDP => dCDP. dCDP + Thioredoxin disulfide + H2O <=> Thioredoxin + CDP (R02024, EC 1.17.4.1). Catalysed by ribonucleoside-diphosphate reductase alpha chain: OG417_25485, OG417_41230, OG417_51950; ribonucleoside-diphosphate reductase beta chain: OG417_51945.
(6) dCDP <=> dCTP. ATP + dCDP <=> ADP + dCTP (R02326, EC 2.7.4.6). Catalysed by nucleoside-diphosphate kinase: ndk.
(7) New starting compound: UDP <=> dUDP. dUDP + Thioredoxin disulfide + H2O <=> Thioredoxin + UDP (R02018, EC 1.17.4.1). Catalysed by ribonucleoside-diphosphate reductase alpha chain: OG417_25485, OG417_41230, OG417_51950; ribonucleoside-diphosphate reductase beta chain: OG417_51945.
(8) dUDP <=> dUTP. ATP + dUDP <=> ADP + dUTP (R02331, EC 2.7.4.6). Catalysed by nucleoside-diphosphate kinase: ndk.

Reaction sequence 2:
(1) UDP <=> dUDP. Reaction R02018 (OG417_25485, OG417_41230, OG417_51950, OG417_51945), as in step 7 of reaction sequence 1.
(2) dUDP <=> dUTP. Reaction R02331 (ndk), as in step 8 of reaction sequence 1.
(3) dUTP => dUMP. dUTP + H2O <=> dUMP + Diphosphate (R02100, EC 3.6.1.23). Catalysed by dUTP diphosphatase: dut (OG417_39045).
(4) dUMP => dTMP. dUMP + 5,10-Methylenetetrahydrofolate <=> Dihydrofolate + dTMP (R02101, EC 2.1.1.45). Catalysed by thymidylate synthase: OG417_08625.
(5) dTMP => dTDP. ATP + dTMP <=> ADP + dTDP (R02094, EC 2.7.4.9). Catalysed by dTMP kinase: tmk (OG417_50375).
(6) dTDP <=> dTTP. ATP + dTDP <=> ADP + dTTP (R02093, EC 2.7.4.6). Catalysed by nucleoside-diphosphate kinase: ndk.

Reaction sequence 3:
(1) IMP => Xanthosine 5'-phosphate. IMP + NAD+ + H2O <=> Xanthosine 5'-phosphate + NADH + H+ (R01130, EC 1.1.1.205). Catalysed by IMP dehydrogenase: guaB (OG417_05845), OG417_05850.
(2) Xanthosine 5'-phosphate => GMP. ATP + Xanthosine 5'-phosphate + Ammonia <=> AMP + Diphosphate + GMP (R01230, EC 6.3.5.2). Catalysed by GMP synthase (glutamine-hydrolysing): guaA (OG417_05925). Alternatively: ATP + Xanthosine 5'-phosphate + L-Glutamine + H2O <=> AMP + Diphosphate + GMP + L-Glutamate (R01231, EC 6.3.5.2). Catalysed by GMP synthase (glutamine-hydrolysing): guaA.
(3) GMP <=> GDP. ATP + GMP <=> ADP + GDP (R00332, EC 2.7.4.8). Catalysed by guanylate kinase: gmk (OG417_19850).
(4) GDP <=> GTP. ATP + GDP <=> ADP + GTP (R00330, EC 2.7.4.6). Catalysed by nucleoside-diphosphate kinase: ndk.

Reaction sequence 4:
(1) UMP <=> UDP. ATP + UMP <=> ADP + UDP (R00158, EC 2.7.4.22). Catalysed by uridylate kinase: pyrH (OG417_17010).
(2) UDP <=> UTP. ATP + UDP <=> ADP + UTP (R00156, EC 2.7.4.6). Catalysed by nucleoside-diphosphate kinase: ndk.
(3) UTP => CTP. ATP + UTP + Ammonia <=> ADP + Orthophosphate + CTP (R00571, EC 6.3.4.2). Catalysed by CTP synthase: OG417_21075. Alternatively: ATP + UTP + L-Glutamine + H2O <=> ADP + Orthophosphate + CTP + L-Glutamate (R00573, EC 6.3.4.2). Catalysed by CTP synthase: OG417_21075.
(4) CTP <=> CDP. ATP + CDP <=> ADP + CTP (R00570, EC 2.7.4.6). Catalysed by nucleoside-diphosphate kinase: ndk.

Reaction sequence 5 (genes listed for only part of it):
(1) AMP => IMP. Reaction R00181. No gene is listed for this step.
(2) IMP => Inosine. IMP + H2O <=> Inosine + Orthophosphate (R01126, EC 3.1.3.5). Catalysed by 5'-nucleotidase: OG417_12620; 5'-nucleotidase: OG417_26595.
(3) From the substrate of step 1: AMP => Adenosine. AMP + H2O <=> Adenosine + Orthophosphate (R00183, EC 3.1.3.5). Catalysed by 5'-nucleotidase: OG417_12620; 5'-nucleotidase: OG417_26595.
(4) Adenosine => Inosine. Adenosine + H2O <=> Inosine + Ammonia (R01560, EC 3.5.4.4). Catalysed by adenosine deaminase: add (OG417_03135), OG417_05300, OG417_06400; purine-nucleoside/S-methyl-5'-thioadenosine phosphorylase / adenosine deaminase: pgeF (OG417_11170).
(5) Inosine <=> Hypoxanthine. Inosine + Orthophosphate <=> Hypoxanthine + alpha-D-Ribose 1-phosphate (R01863, EC 2.4.2.1). Catalysed by purine-nucleoside phosphorylase: OG417_06435; purine-nucleoside/S-methyl-5'-thioadenosine phosphorylase / adenosine deaminase: pgeF.
(6) Hypoxanthine => Xanthine. Hypoxanthine + NAD+ + H2O <=> Xanthine + NADH + H+ (R01768, EC 1.17.1.4). Catalysed by xanthine dehydrogenase molybdenum-binding subunit: OG417_52305; xanthine dehydrogenase YagR molybdenum-binding subunit: OG417_16535, OG417_30580, OG417_53160; xanthine dehydrogenase YagS FAD-binding subunit: OG417_16530, OG417_30575, OG417_53155; xanthine dehydrogenase YagT iron-sulfur-binding subunit: OG417_16525, OG417_30570, OG417_53150.
(7) Xanthine => Urate. Xanthine + NAD+ + H2O <=> Urate + NADH + H+ (R02103, EC 1.17.1.4). Catalysed by xanthine dehydrogenase molybdenum-binding subunit: OG417_52305; xanthine dehydrogenase YagR molybdenum-binding subunit: OG417_16535, OG417_30580, OG417_53160; xanthine dehydrogenase YagS FAD-binding subunit: OG417_16530, OG417_30575, OG417_53155; xanthine dehydrogenase YagT iron-sulfur-binding subunit: OG417_16525, OG417_30570, OG417_53150.

Reaction sequence 6:
(1) IMP => N6-(1,2-Dicarboxyethyl)-AMP. GTP + IMP + L-Aspartate <=> GDP + Orthophosphate + N6-(1,2-Dicarboxyethyl)-AMP (R01135, EC 6.3.4.4). Catalysed by adenylosuccinate synthase: OG417_03700, OG417_18945.
(2) N6-(1,2-Dicarboxyethyl)-AMP => AMP. N6-(1,2-Dicarboxyethyl)-AMP <=> Fumarate + AMP (R01083, EC 4.3.2.2). Catalysed by adenylosuccinate lyase: purB (OG417_03665).
(3) AMP <=> ADP. ATP + AMP <=> 2 ADP (R00127, EC 2.7.4.3). Catalysed by adenylate kinase: OG417_05580, OG417_24780.
(4) ADP <=> ATP. ATP + NDP <=> ADP + Nucleoside triphosphate (R00331, EC 2.7.4.6). Catalysed by nucleoside-diphosphate kinase: ndk.

Reaction sequence 7 (genes listed for only part of it):
(1) GMP => Guanosine. GMP + H2O <=> Guanosine + Orthophosphate (R01227, EC 3.1.3.5). Catalysed by 5'-nucleotidase: OG417_12620; 5'-nucleotidase: OG417_26595.
(2) Guanosine <=> Guanine. Guanosine + Orthophosphate <=> Guanine + alpha-D-Ribose 1-phosphate (R02147, EC 2.4.2.1). Catalysed by purine-nucleoside phosphorylase: OG417_06435; purine-nucleoside/S-methyl-5'-thioadenosine phosphorylase / adenosine deaminase: pgeF.
(3) Guanine => Xanthine. Reaction R01676. No gene is listed for this step.
(4) Xanthine => Urate. Reaction R02103 (OG417_52305, OG417_16535, OG417_30580, OG417_53160, OG417_16530, OG417_30575, OG417_53155, OG417_16525, OG417_30570, OG417_53150), as in step 7 of reaction sequence 5.

Further reactions:
Adenine <=> AMP. AMP + Diphosphate <=> Adenine + 5-Phospho-alpha-D-ribose 1-diphosphate (R00190, EC 2.4.2.7). Catalysed by adenine phosphoribosyltransferase: OG417_15860, OG417_26925.
Hypoxanthine => IMP. IMP + Diphosphate <=> Hypoxanthine + 5-Phospho-alpha-D-ribose 1-diphosphate (R01132, EC 2.4.2.8). Catalysed by hypoxanthine phosphoribosyltransferase: hpt (OG417_50055).
GMP => IMP. IMP + Ammonia + NADP+ <=> GMP + NADPH + H+ (R01134, EC 1.7.1.7). Catalysed by GMP reductase: OG417_23215.
dGTP => Deoxyguanosine. dGTP + H2O <=> Deoxyguanosine + Triphosphate (R01856, EC 3.1.5.1). Catalysed by dGTPase: OG417_18700.
dGMP => Deoxyguanosine. dGMP + H2O <=> Deoxyguanosine + Orthophosphate (R01968, EC 3.1.3.5). Catalysed by 5'-nucleotidase: OG417_12620; 5'-nucleotidase: OG417_26595.
Deoxyguanosine <=> Guanine. Deoxyguanosine + Orthophosphate <=> Guanine + 2-Deoxy-D-ribose 1-phosphate (R01969, EC 2.4.2.1). Catalysed by purine-nucleoside phosphorylase: OG417_06435.
Guanine => GMP. GMP + Diphosphate <=> Guanine + 5-Phospho-alpha-D-ribose 1-diphosphate (R01229, EC 2.4.2.8). Catalysed by hypoxanthine phosphoribosyltransferase: hpt.
dGMP <=> dGDP. ATP + dGMP <=> ADP + dGDP (R02090, EC 2.7.4.8). Catalysed by guanylate kinase: gmk.
Cytosine => Uracil. Cytosine + H2O <=> Uracil + Ammonia (R00974, EC 3.5.4.1). Catalysed by cytosine/creatinine deaminase: OG417_52350.
Uracil => UMP. UMP + Diphosphate <=> Uracil + 5-Phospho-alpha-D-ribose 1-diphosphate (R00966, EC 2.4.2.9). Catalysed by uracil phosphoribosyltransferase: upp (OG417_01400); pyrimidine operon attenuation protein / uracil phosphoribosyltransferase: pyrR (OG417_19800).
UMP => Uridine. UMP + H2O <=> Uridine + Orthophosphate (R00963, EC 3.1.3.5). Catalysed by 5'-nucleotidase: OG417_12620; 5'-nucleotidase: OG417_26595.
Uridine <=> Uracil. Uridine + Orthophosphate <=> Uracil + alpha-D-Ribose 1-phosphate (R01876, EC 2.4.2.3). Catalysed by uridine phosphorylase: OG417_12360.
CMP => Cytidine. CMP + H2O <=> Cytidine + Orthophosphate (R00511, EC 3.1.3.5). Catalysed by 5'-nucleotidase: OG417_12620; 5'-nucleotidase: OG417_26595.
CMP <=> CDP. ATP + CMP <=> ADP + CDP (R00512, EC 2.7.4.25). Catalysed by CMP/dCMP kinase: cmk (OG417_21195).
Cytidine => Uridine. Cytidine + H2O <=> Uridine + Ammonia (R01878, EC 3.5.4.5). Catalysed by cytidine deaminase: OG417_06385.
dUMP => dUDP. ATP + dUMP <=> ADP + dUDP (R02098, EC 2.7.4.9). Catalysed by dTMP kinase: tmk.
dUMP => Deoxyuridine. dUMP + H2O <=> Deoxyuridine + Orthophosphate (R02102, EC 3.1.3.5). Catalysed by 5'-nucleotidase: OG417_12620; 5'-nucleotidase: OG417_26595.
dCMP => Deoxycytidine. dCMP + H2O <=> Deoxycytidine + Orthophosphate (R01664, EC 3.1.3.5). Catalysed by 5'-nucleotidase: OG417_12620; 5'-nucleotidase: OG417_26595.
dCMP <=> dCDP. ATP + dCMP <=> ADP + dCDP (R01665, EC 2.7.4.25). Catalysed by CMP/dCMP kinase: cmk.
Deoxycytidine => Deoxyuridine. Deoxycytidine + H2O <=> Deoxyuridine + Ammonia (R02485, EC 3.5.4.5). Catalysed by cytidine deaminase: OG417_06385.
dCTP => dUTP. dCTP + H2O <=> dUTP + Ammonia (R02325, EC 3.5.4.13). Catalysed by dCTP deaminase: dcd (OG417_04005).
dTMP => Thymidine. dTMP + H2O <=> Thymidine + Orthophosphate (R01569, EC 3.1.3.5). Catalysed by 5'-nucleotidase: OG417_12620; 5'-nucleotidase: OG417_26595.
Thymidine <=> Thymine. Thymidine + Orthophosphate <=> Thymine + 2-Deoxy-D-ribose 1-phosphate (R01570, EC 2.4.2.4). Catalysed by thymidine phosphorylase: OG417_06390.
Adenosine <=> AMP. ATP + Adenosine <=> ADP + AMP (R00185, EC 2.7.1.20). Catalysed by adenosine kinase: OG417_15805, OG417_19455.
Adenosine <=> Adenine. Adenosine + Orthophosphate <=> Adenine + alpha-D-Ribose 1-phosphate (R01561, EC 2.4.2.1). Catalysed by purine-nucleoside phosphorylase: OG417_06435; purine-nucleoside/S-methyl-5'-thioadenosine phosphorylase / adenosine deaminase: pgeF.
Xanthine => Xanthosine 5'-phosphate. Xanthosine 5'-phosphate + Diphosphate <=> Xanthine + 5-Phospho-alpha-D-ribose 1-diphosphate (R02142, EC 2.4.2.8). Catalysed by hypoxanthine phosphoribosyltransferase: hpt.
Xanthosine 5'-phosphate => Xanthosine. Xanthosine 5'-phosphate + H2O <=> Xanthosine + Orthophosphate (R02719, EC 3.1.3.5). Catalysed by 5'-nucleotidase: OG417_12620; 5'-nucleotidase: OG417_26595.
Xanthosine <=> Xanthine. Xanthosine + Orthophosphate <=> Xanthine + alpha-D-Ribose 1-phosphate (R02297, EC 2.4.2.1). Catalysed by purine-nucleoside phosphorylase: OG417_06435.
XTP => Xanthosine 5'-phosphate. XTP + H2O <=> Xanthosine 5'-phosphate + Diphosphate (R02720, EC 3.6.1.66). Catalysed by XTP/dITP diphosphohydrolase: rdgB (OG417_10170).
dIDP <=> dITP. ATP + dIDP <=> ADP + dITP (R03530, EC 2.7.4.6). Catalysed by nucleoside-diphosphate kinase: ndk.
dITP => 2'-Deoxyinosine 5'-phosphate. dITP + H2O <=> 2'-Deoxyinosine 5'-phosphate + Diphosphate (R03531, EC 3.6.1.66). Catalysed by XTP/dITP diphosphohydrolase: rdgB.
2'-Deoxyinosine 5'-phosphate => Deoxyinosine. 2'-Deoxyinosine 5'-phosphate + H2O <=> Deoxyinosine + Orthophosphate (R12958, EC 3.1.3.5). Catalysed by 5'-nucleotidase: OG417_12620; 5'-nucleotidase: OG417_26595.
Deoxyinosine <=> Hypoxanthine. Deoxyinosine + Orthophosphate <=> Hypoxanthine + 2-Deoxy-D-ribose 1-phosphate (R02748, EC 2.4.2.1). Catalysed by purine-nucleoside phosphorylase: OG417_06435.
IDP <=> ITP. ATP + IDP <=> ADP + ITP (R00722, EC 2.7.4.6). Catalysed by nucleoside-diphosphate kinase: ndk.
dAMP <=> dADP. ATP + dAMP <=> ADP + dADP (R01547, EC 2.7.4.3). Catalysed by adenylate kinase: OG417_05580, OG417_24780.
dAMP => Deoxyadenosine. dAMP + H2O <=> Deoxyadenosine + Orthophosphate (R02088, EC 3.1.3.5). Catalysed by 5'-nucleotidase: OG417_12620; 5'-nucleotidase: OG417_26595.
Deoxyadenosine => Deoxyinosine. Deoxyadenosine + H2O <=> Deoxyinosine + Ammonia (R02556, EC 3.5.4.4). Catalysed by adenosine deaminase: add, OG417_05300, OG417_06400.
Deoxyadenosine <=> Adenine. Deoxyadenosine + Orthophosphate <=> Adenine + 2-Deoxy-D-ribose 1-phosphate (R02557, EC 2.4.2.1). Catalysed by purine-nucleoside phosphorylase: OG417_06435.

This pathway is Nucleotide metabolism - Actinoallomurus sp. NBC_01490.
KEGG pathway actq01232
Class: Pathway map

Modules complete in this genome:
Adenine ribonucleotide biosynthesis, IMP => ADP,ATP (M00049)
Guanine ribonucleotide biosynthesis, IMP => GDP,GTP (M00050)
Pyrimidine ribonucleotide biosynthesis, UMP => UDP/UTP,CDP/CTP (M00052)
Deoxyribonucleotide biosynthesis, ADP/GDP/CDP/UDP => dATP/dGTP/dCTP/dUTP (M00053)
Pyrimidine deoxyribonucleotide biosynthesis, UDP => dTTP (M00938)
Adenine ribonucleotide degradation, AMP => Urate (M00958)
